output (mishakula-group/BioEMMA_article): glucosinolate biosynthesis from pentahomomethionine
Organism: an organism or community that the file does not name
7 reactions and 2 genes.

1. L-Cysteine hydrogen-sulfide-lyase (deaminating; pyruvate-forming) (rxn00566_c0), EC 4.4.1.13, 4.4.1.6, 4.4.1.8
   H2O + L-Cysteine => H+ + Pyruvate + NH3 + H2S  (cytosol)
   Genes: GJPNBCKF_03240 or GJPNBCKF_03516
   KEGG R00782; MetaNetX MNXR96994

2. L-Cystine L-Cysteine-lyase (deaminating) (rxn01735_c0), EC 4.4.1.13, 4.4.1.6, 4.4.1.8
   H2O + L-Cystine <=> Pyruvate + NH3 + Thiocysteine  (cytosol)
   Genes: GJPNBCKF_03240 or GJPNBCKF_03516
   KEGG R02408; MetaNetX MNXR96943

3. Cystathionine L-homocysteine-lyase (deaminating) (rxn00950_c0), EC 4.4.1.13, 4.4.1.6, 4.4.1.8
   H2O + Cystathionine => Pyruvate + NH3 + Homocysteine  (cytosol)
   Genes: GJPNBCKF_03240 or GJPNBCKF_03516

4. Selenocystathionine L-homocysteine-lyase (deaminating) (rxn03379_c0), EC 4.4.1.13, 4.4.1.6, 4.4.1.8
   H2O + Selenocystathionine => Pyruvate + NH3 + Selenohomocysteine  (cytosol)
   Genes: GJPNBCKF_03240 or GJPNBCKF_03516
   KEGG R04941; MetaNetX MNXR104316

5. S-Alkyl-L-cysteine alkylthiol-lyase (deaminating) (rxn06282_c0), EC 4.4.1.13, 4.4.1.6, 4.4.1.8
   H2O + H+ + S-Alkyl-L-cysteine => Pyruvate + NH3 + Alkyl thiol  (cytosol)
   Genes: GJPNBCKF_03240 or GJPNBCKF_03516
   KEGG R02953; MetaNetX MNXR107849

6. RS-CH2-CH(NH3+)COO- thiol-lyase (deaminating) (rxn06404_c0), EC 4.4.1.13, 4.4.1.6, 4.4.1.8
   H2O + H+ + S-Aryl-L-cysteine => Pyruvate + NH3 + RSH  (cytosol)
   Genes: GJPNBCKF_03240 or GJPNBCKF_03516
   KEGG R03528; MetaNetX MNXR108231

7. L-cystathionine L-homocysteine-lyase (deaminating; pyruvate-forming) (rxn15166_c0), EC 4.4.1.13, 4.4.1.6, 4.4.1.8
   H2O + (2R)-2-azaniumyl-4-{[(2R)-2-azaniumyl-2-carboxylatoethyl]sulfanyl}butanoate => Pyruvate + NH3 + Homocysteine  (cytosol)
   Genes: GJPNBCKF_03240 or GJPNBCKF_03516

Genes: GJPNBCKF_03240, GJPNBCKF_03516